Fatty acid metabolism - Streptococcus dentalis
KEGG pathway sden01212
Organism: Streptococcus dentalis (Prokaryotes > Bacteria > Bacilli > Streptococcus)
Genes are placed on KEGG's reference pathway by orthology. The organism may not use every step.
Class: Pathway map

## Fatty acid biosynthesis, elongation (module M00083, complete in this genome)
(1) Acetyl-[acyl-carrier protein] + Malonyl-[acyl-carrier protein] => Acetoacetyl-[acp]. Acetyl-[acyl-carrier protein] + Malonyl-[acyl-carrier protein] <=> Acetoacetyl-[acp] + CO2 + Acyl-carrier protein (R04355, EC 2.3.1.179). Catalysed by 3-oxoacyl-[acyl-carrier-protein] synthase II: fabF (SM121_09670).
(2) Acetoacetyl-[acp] => (3R)-3-Hydroxybutanoyl-[acyl-carrier protein]. (3R)-3-Hydroxybutanoyl-[acyl-carrier protein] + NADP+ <=> Acetoacetyl-[acp] + NADPH + H+ (R04533, EC 1.1.1.100). Catalysed by 3-oxoacyl-[acyl-carrier protein] reductase: SM121_08600, fabG (SM121_09675).
(3) (3R)-3-Hydroxybutanoyl-[acyl-carrier protein] => But-2-enoyl-[acyl-carrier protein]. (3R)-3-Hydroxybutanoyl-[acyl-carrier protein] <=> But-2-enoyl-[acyl-carrier protein] + H2O (R04428, EC 4.2.1.59). Catalysed by 3-hydroxyacyl-[acyl-carrier-protein] dehydratase: fabZ (SM121_09660).
(4) But-2-enoyl-[acyl-carrier protein] => Butyryl-[acp]. Butyryl-[acp] + NAD+ <=> But-2-enoyl-[acyl-carrier protein] + NADH + H+ (R04429, EC 1.3.1.9). Catalysed by enoyl-[acyl-carrier protein] reductase II: fabK (SM121_09685).
(5) Butyryl-[acp] + Malonyl-[acyl-carrier protein] => 3-Oxohexanoyl-[acp]. Butyryl-[acp] + Malonyl-[acyl-carrier protein] <=> 3-Oxohexanoyl-[acp] + CO2 + Acyl-carrier protein (R04952, EC 2.3.1.179). Catalysed by 3-oxoacyl-[acyl-carrier-protein] synthase II: fabF.
(6) 3-Oxohexanoyl-[acp] => (3R)-3-Hydroxyhexanoyl-[acyl-carrier protein]. (3R)-3-Hydroxyhexanoyl-[acyl-carrier protein] + NADP+ <=> 3-Oxohexanoyl-[acp] + NADPH + H+ (R04953, EC 1.1.1.100). Catalysed by 3-oxoacyl-[acyl-carrier protein] reductase: SM121_08600, fabG.
(7) (3R)-3-Hydroxyhexanoyl-[acyl-carrier protein] => trans-Hex-2-enoyl-[acp]. (3R)-3-Hydroxyhexanoyl-[acyl-carrier protein] <=> trans-Hex-2-enoyl-[acp] + H2O (R04954, EC 4.2.1.59). Catalysed by 3-hydroxyacyl-[acyl-carrier-protein] dehydratase: fabZ.
(8) trans-Hex-2-enoyl-[acp] => Hexanoyl-[acp]. Hexanoyl-[acp] + NAD+ <=> trans-Hex-2-enoyl-[acp] + NADH + H+ (R04955, EC 1.3.1.9). Catalysed by enoyl-[acyl-carrier protein] reductase II: fabK.
(9) Hexanoyl-[acp] + Malonyl-[acyl-carrier protein] => 3-Oxooctanoyl-[acp]. Hexanoyl-[acp] + Malonyl-[acyl-carrier protein] <=> 3-Oxooctanoyl-[acp] + CO2 + Acyl-carrier protein (R04957, EC 2.3.1.179). Catalysed by 3-oxoacyl-[acyl-carrier-protein] synthase II: fabF.
(10) 3-Oxooctanoyl-[acp] => (3R)-3-Hydroxyoctanoyl-[acyl-carrier protein]. (3R)-3-Hydroxyoctanoyl-[acyl-carrier protein] + NADP+ <=> 3-Oxooctanoyl-[acp] + NADPH + H+ (R04536, EC 1.1.1.100). Catalysed by 3-oxoacyl-[acyl-carrier protein] reductase: SM121_08600, fabG.
(11) (3R)-3-Hydroxyoctanoyl-[acyl-carrier protein] => trans-Oct-2-enoyl-[acp]. (3R)-3-Hydroxyoctanoyl-[acyl-carrier protein] <=> trans-Oct-2-enoyl-[acp] + H2O (R04537, EC 4.2.1.59). Catalysed by 3-hydroxyacyl-[acyl-carrier-protein] dehydratase: fabZ.
(12) trans-Oct-2-enoyl-[acp] => Octanoyl-[acp]. Octanoyl-[acp] + NAD+ <=> trans-Oct-2-enoyl-[acp] + NADH + H+ (R04958, EC 1.3.1.9). Catalysed by enoyl-[acyl-carrier protein] reductase II: fabK.
(13) Octanoyl-[acp] + Malonyl-[acyl-carrier protein] => 3-Oxodecanoyl-[acp]. Octanoyl-[acp] + Malonyl-[acyl-carrier protein] <=> 3-Oxodecanoyl-[acp] + CO2 + Acyl-carrier protein (R04960, EC 2.3.1.179). Catalysed by 3-oxoacyl-[acyl-carrier-protein] synthase II: fabF.
(14) 3-Oxodecanoyl-[acp] => (3R)-3-Hydroxydecanoyl-[acyl-carrier protein]. (3R)-3-Hydroxydecanoyl-[acyl-carrier protein] + NADP+ <=> 3-Oxodecanoyl-[acp] + NADPH (R04534, EC 1.1.1.100). Catalysed by 3-oxoacyl-[acyl-carrier protein] reductase: SM121_08600, fabG.
(15) (3R)-3-Hydroxydecanoyl-[acyl-carrier protein] => trans-Dec-2-enoyl-[acp]. (3R)-3-Hydroxydecanoyl-[acyl-carrier protein] <=> trans-Dec-2-enoyl-[acp] + H2O (R04535, EC 4.2.1.59). Catalysed by 3-hydroxyacyl-[acyl-carrier-protein] dehydratase: fabZ.
(16) trans-Dec-2-enoyl-[acp] => Decanoyl-[acp]. Decanoyl-[acp] + NAD+ <=> trans-Dec-2-enoyl-[acp] + NADH + H+ (R04961, EC 1.3.1.9). Catalysed by enoyl-[acyl-carrier protein] reductase II: fabK.
(17) Decanoyl-[acp] + Malonyl-[acyl-carrier protein] => 3-Oxododecanoyl-[acp]. Decanoyl-[acp] + Malonyl-[acyl-carrier protein] <=> 3-Oxododecanoyl-[acp] + CO2 + Acyl-carrier protein (R04963, EC 2.3.1.179). Catalysed by 3-oxoacyl-[acyl-carrier-protein] synthase II: fabF.
(18) 3-Oxododecanoyl-[acp] => (3R)-3-Hydroxydodecanoyl-[acyl-carrier protein]. (3R)-3-Hydroxydodecanoyl-[acyl-carrier protein] + NADP+ <=> 3-Oxododecanoyl-[acp] + NADPH + H+ (R04964, EC 1.1.1.100). Catalysed by 3-oxoacyl-[acyl-carrier protein] reductase: SM121_08600, fabG.
(19) (3R)-3-Hydroxydodecanoyl-[acyl-carrier protein] => trans-Dodec-2-enoyl-[acp]. (3R)-3-Hydroxydodecanoyl-[acyl-carrier protein] <=> trans-Dodec-2-enoyl-[acp] + H2O (R04965, EC 4.2.1.59). Catalysed by 3-hydroxyacyl-[acyl-carrier-protein] dehydratase: fabZ.
(20) trans-Dodec-2-enoyl-[acp] => Dodecanoyl-[acyl-carrier protein]. Dodecanoyl-[acyl-carrier protein] + NAD+ <=> trans-Dodec-2-enoyl-[acp] + NADH + H+ (R04724, EC 1.3.1.9). Catalysed by enoyl-[acyl-carrier protein] reductase II: fabK.
(21) Dodecanoyl-[acyl-carrier protein] + Malonyl-[acyl-carrier protein] => 3-Oxotetradecanoyl-[acp]. Dodecanoyl-[acyl-carrier protein] + Malonyl-[acyl-carrier protein] <=> 3-Oxotetradecanoyl-[acp] + CO2 + Acyl-carrier protein (R04726, EC 2.3.1.179). Catalysed by 3-oxoacyl-[acyl-carrier-protein] synthase II: fabF.
(22) 3-Oxotetradecanoyl-[acp] => (3R)-3-Hydroxytetradecanoyl-[acyl-carrier protein]. (3R)-3-Hydroxytetradecanoyl-[acyl-carrier protein] + NADP+ <=> 3-Oxotetradecanoyl-[acp] + NADPH + H+ (R04566, EC 1.1.1.100). Catalysed by 3-oxoacyl-[acyl-carrier protein] reductase: SM121_08600, fabG.
(23) (3R)-3-Hydroxytetradecanoyl-[acyl-carrier protein] => trans-Tetradec-2-enoyl-[acp]. (3R)-3-Hydroxytetradecanoyl-[acyl-carrier protein] <=> trans-Tetradec-2-enoyl-[acp] + H2O (R04568, EC 4.2.1.59). Catalysed by 3-hydroxyacyl-[acyl-carrier-protein] dehydratase: fabZ.
(24) trans-Tetradec-2-enoyl-[acp] => Tetradecanoyl-[acp]. Tetradecanoyl-[acp] + NAD+ <=> trans-Tetradec-2-enoyl-[acp] + NADH + H+ (R04966, EC 1.3.1.9). Catalysed by enoyl-[acyl-carrier protein] reductase II: fabK.
(25) Tetradecanoyl-[acp] + Malonyl-[acyl-carrier protein] => 3-Oxohexadecanoyl-[acp]. Tetradecanoyl-[acp] + Malonyl-[acyl-carrier protein] <=> 3-Oxohexadecanoyl-[acp] + CO2 + Acyl-carrier protein (R04968, EC 2.3.1.179). Catalysed by 3-oxoacyl-[acyl-carrier-protein] synthase II: fabF.
(26) 3-Oxohexadecanoyl-[acp] => (3R)-3-Hydroxypalmitoyl-[acyl-carrier protein]. (3R)-3-Hydroxypalmitoyl-[acyl-carrier protein] + NADP+ <=> 3-Oxohexadecanoyl-[acp] + NADPH + H+ (R04543, EC 1.1.1.100). Catalysed by 3-oxoacyl-[acyl-carrier protein] reductase: SM121_08600, fabG.
(27) (3R)-3-Hydroxypalmitoyl-[acyl-carrier protein] => trans-Hexadec-2-enoyl-[acp]. (3R)-3-Hydroxypalmitoyl-[acyl-carrier protein] <=> trans-Hexadec-2-enoyl-[acp] + H2O (R04544, EC 4.2.1.59). Catalysed by 3-hydroxyacyl-[acyl-carrier-protein] dehydratase: fabZ.
(28) trans-Hexadec-2-enoyl-[acp] => Hexadecanoyl-[acp]. Hexadecanoyl-[acp] + NAD+ <=> trans-Hexadec-2-enoyl-[acp] + NADH + H+ (R04969, EC 1.3.1.9). Catalysed by enoyl-[acyl-carrier protein] reductase II: fabK.

## Fatty acid biosynthesis, initiation (module M00082, complete in this genome)
(1) Acetyl-CoA => Malonyl-CoA. ATP + Acetyl-CoA + HCO3- <=> ADP + Orthophosphate + Malonyl-CoA (R00742, EC 6.4.1.2). Catalysed by acetyl-CoA carboxylase, biotin carboxylase subunit: SM121_09655; acetyl-CoA carboxylase carboxyl transferase subunit alpha: SM121_09645; acetyl-CoA carboxylase carboxyl transferase subunit beta: accD (SM121_09650); acetyl-CoA carboxylase biotin carboxyl carrier protein: accB (SM121_09665).
(2) Malonyl-CoA => Malonyl-[acyl-carrier protein]. Malonyl-CoA + Acyl-carrier protein <=> CoA + Malonyl-[acyl-carrier protein] (R01626, EC 2.3.1.39). Catalysed by [acyl-carrier-protein] S-malonyltransferase: fabD (SM121_09680).
(3) From the substrate of step 1: Acetyl-CoA => Acetyl-[acyl-carrier protein]. Reaction R01624. No gene is listed for this step.
(4) Acetyl-[acyl-carrier protein] + Malonyl-[acyl-carrier protein] => Acetoacetyl-[acp]. Reaction R04355 (fabF), as in step 1 of module M00083.
- Alternative to steps 3-4: Acetyl-CoA + Malonyl-[acyl-carrier protein] => Acetoacetyl-[acp]. Acetyl-CoA + Malonyl-[acyl-carrier protein] <=> Acetoacetyl-[acp] + CoA + CO2 (R10707, EC 2.3.1.180). Catalysed by 3-oxoacyl-[acyl-carrier-protein] synthase III: SM121_06825, SM121_09695.

## Further reactions
- Hexadecanoyl-[acp] => 3-Oxostearoyl-[acp]. Hexadecanoyl-[acp] + Malonyl-[acyl-carrier protein] <=> 3-Oxostearoyl-[acp] + Acyl-carrier protein + CO2 (R07762, EC 2.3.1.179). Catalysed by 3-oxoacyl-[acyl-carrier-protein] synthase II: fabF.
- 3-Oxostearoyl-[acp] => (3R)-3-Hydroxyoctadecanoyl-[acyl-carrier protein]. 3-Oxostearoyl-[acp] + NADPH + H+ <=> (3R)-3-Hydroxyoctadecanoyl-[acyl-carrier protein] + NADP+ (R07763, EC 1.1.1.100). Catalysed by 3-oxoacyl-[acyl-carrier protein] reductase: SM121_08600, fabG.
- (3R)-3-Hydroxyoctadecanoyl-[acyl-carrier protein] => (2E)-Octadecenoyl-[acp]. (3R)-3-Hydroxyoctadecanoyl-[acyl-carrier protein] <=> (2E)-Octadecenoyl-[acp] + H2O (R07764, EC 2.3.1.-, 4.2.1.-). Catalysed by 3-hydroxyacyl-[acyl-carrier-protein] dehydratase: fabZ.
- (2E)-Octadecenoyl-[acp] => Octadecanoyl-[acyl-carrier protein]. (2E)-Octadecenoyl-[acp] + NADH + H+ <=> Octadecanoyl-[acyl-carrier protein] + NAD+ (R07765, EC 1.3.1.9). Catalysed by enoyl-[acyl-carrier protein] reductase II: fabK.

## Modules complete in this genome
- Fatty acid biosynthesis, initiation (M00082)
- Fatty acid biosynthesis, elongation (M00083)
